AGORA2 Bacillus thuringiensis HD 771: Urea cycle
Organism: Bacillus thuringiensis HD 771
7 reactions and 10 genes.

- Acetyl-CoA + L-glutamate => N-acetyl-L-glutamate(2-) + CoA + H+ in the cytosol. N-acetylglutamate synthase (EC 2.3.1.1), encoded by 1218175.3.5781_19_1.peg or 1218175.3.5781_19_1.peg.
- N(2)-acetyl-L-ornithine + H2O <=> Acetate + Ornithine in the cytosol. Acetylornithine deacetylase, reversible (EC 3.5.1.14, 3.5.1.16), encoded by 1218175.3.3883_14.peg or 1218175.3.5783_8.peg.
- Carbamoyl phosphate + Ornithine <=> L-citrulline + H+ + phosphate in the cytosol. ornithine carbamoyltransferase (EC 2.1.3.3), encoded by 1218175.3.3832_21.peg or 1218175.3.5353_21.peg or 1218175.3.5784_21.peg.
- 2-acetamido-5-oxopentanoate + NADP+ + phosphate <=> N-acetyl-L-gamma-glutamyl phosphate(3-) + H+ + NADPH in the cytosol. N-acetyl-g-glutamyl-phosphate reductase (EC 1.2.1.38), encoded by 1218175.3.5782_5.peg.
- L-arginine + H2O => Ornithine + Urea in the cytosol. Arginase (EC 3.5.3.1), encoded by BTG_RS19710.
- L-Glutamate 5-semialdehyde => 1-Pyrroline-5-carboxylate + H2O + H+ in the cytosol. L-Glutamate 5-Semialdehyde Dehydratase (Spontaneous), no gene assigned.
- S-Adenosylmethioninamine + Putrescine => 5-Methylthioadenosine + H+ + Spermidine in the cytosol. Spermidine Synthase (EC 2.5.1.16), encoded by BTG_RS22015 or BTG_RS21240.

Genes: 1218175.3.5781_19_1.peg, 1218175.3.3883_14.peg, 1218175.3.5783_8.peg, 1218175.3.5782_5.peg, BTG_RS19710, 1218175.3.3832_21.peg, 1218175.3.5353_21.peg, 1218175.3.5784_21.peg, BTG_RS22015, BTG_RS21240